Cardiolipin Biosynthesis CL(13:0/a-15:0/16:0/a-17:0) (SMP0270844)

Organism: Mus musculus
Category: Metabolite Pathway / Metabolic

Description
Cardiolipin (CL) is an important component of the inner mitochondrial membrane where it constitutes about 20% of the total lipid composition. It is essential for the optimal function of numerous enzymes that are involved in mitochondrial energy metabolism (Wikipedia). Cardiolipin biosynthesis occurs mainly in the mitochondria, but there also exists an alternative synthesis route for CDP-diacylglycerol that takes place in the endoplasmic reticulum. This second route may supplement this pathway. All membrane-localized enzymes are coloured dark green in the image. First, dihydroxyacetone phosphate (or glycerone phosphate) from glycolysis is used by the cytosolic enzyme glycerol-3-phosphate dehydrogenase [NAD(+)] to synthesize sn-glycerol 3-phosphate. Second, the mitochondrial outer membrane enzyme glycerol-3-phosphate acyltransferase esterifies an acyl-group to the sn-1 position of sn-glycerol 3-phosphate to form 1-acyl-sn-glycerol 3-phosphate (lysophosphatidic acid or LPA). Third, the enzyme 1-acyl-sn-glycerol-3-phosphate acyltransferase converts LPA into phosphatidic acid (PA or 1,2-diacyl-sn-glycerol 3-phosphate) by esterifying an acyl-group to the sn-2 position of the glycerol backbone. PA is then transferred to the inner mitochondrial membrane to continue cardiolipin synthesis. Fourth, magnesium-dependent phosphatidate cytidylyltransferase catalyzes the conversion of PA into CDP-diacylglycerol. Fifth, CDP-diacylglycerol--glycerol-3-phosphate 3-phosphatidyltransferase synthesizes phosphatidylglycerophosphate (PGP). Sixth, phosphatidylglycerophosphatase and protein-tyrosine phosphatase dephosphorylates PGP to form phosphatidylglycerol (PG). Last, cardiolipin synthase catalyzes the synthesis of cardiolipin by transferring a phosphatidyl group from a second CDP-diacylglycerol to PG. It requires a divalent metal cation cofactor.

Reactions among these elements
1. Dihydroxyacetone phosphate + NADH => Glycerol 3-phosphate + NAD; enzyme: Glycerol-3-phosphate dehydrogenase [NAD(+)], cytoplasmic (Gpd1)

Proteins
Glycerol-3-phosphate dehydrogenase [NAD(+)], cytoplasmic (Gpd1, P13707); Glycerol-3-phosphate dehydrogenase [NAD(+)], cytoplasmic (Gpd1, Q5DTS5); 1-Acyl-sn-glycerol-3-phosphate acyltransferase epsilon (Agpat5, Q9D1E8); 1-acyl-sn-glycerol-3-phosphate acyltransferase epsilon (Agpat5, Q8CGN6); Phosphatidate cytidylyltransferase 2 (Cds2, Q99L43); Phosphatidate cytidylyltransferase 2 (Cds2, Q6NSU1); CDP-diacylglycerol--glycerol-3-phosphate 3-phosphatidyltransferase, mitochondrial (Pgs1, Q8BHF7); CDP-diacylglycerol--glycerol-3-phosphate 3-phosphatidyltransferase, mitochondrial (Pgs1, Q8R4R7); Phosphatidylglycerophosphatase and protein-tyrosine phosphatase 1 (Ptpmt1, Q66GT5); Phosphatidylglycerophosphatase and protein-tyrosine phosphatase 1 (Ptpmt1, Q9D622); Glycerol-3-phosphate acyltransferase; Cardiolipin synthase

Genes in the diagram
Gpam, Crls1

Metabolites
Anteisopentadecanoyl-CoA; Coenzyme A; Cytidine monophosphate; Cytidine triphosphate; Dihydroxyacetone phosphate; Glycerol 3-phosphate; Hydrogen Ion; NAD; NADH; PG(16:0/16:0); Phosphate; Pyrophosphate; Tridecanoyl-CoA; Water

References
PMID 3027100, PMID 3755721, PMID 3015943, PMID 1721057, PMID 16682971, PMID 16141072